One subsystem of AGORA2 Streptococcus pneumoniae 6901 05, a genome-scale metabolic model of Streptococcus pneumoniae 6901 05, version 2.01: 53 reactions and 23 genes.

reaction | equation | compartment | EC | gene rule | PMID
Adenylate Kinase | AMP + ATP <-> 2 ADP | cytosol | 2.7.4.3 | 760863.3.221_17.peg | -
adenylate kinase (Inorganic triphosphate) | AMP + triphosphate(5-) <-> ADP + Diphosphate | cytosol | 2.7.4.3 | SPAR122_RS04385 | -
Adentylate Kinase (GTP) | AMP + GTP <-> ADP + GDP | cytosol | 2.7.4.10, 2.7.4.4 | 760863.3.221_17.peg | -
Adenylate Cyclase | ATP -> 3,5-cyclic AMP(1-) + Diphosphate | cytosol | 4.6.1.1 | SPAR122_RS08270 or SPAR122_RS08270 | -
ADPribose Diphosphatase | ADPribose + H2O -> AMP + 2 H+ + alpha-D-Ribose 5-phosphate | cytosol | 3.6.1.13 | SPAR122_RS07765 | -
3, 5-Bisphosphate Nucleotidase | H2O + adenosine 3,5-bismonophosphate(4-) -> AMP + phosphate | cytosol | 3.1.3.7, 3.1.3.97 | - | -
ATPcytidine 5-Phosphotransferase | ATP + Cytidine -> ADP + CMP + H+ | cytosol | 2.7.1.213, 2.7.1.48 | SPAR122_RS08695 | -
cytidine kinase (GTP) | Cytidine + GTP -> CMP + GDP + H+ | cytosol | 2.7.1.213, 2.7.1.48 | SPAR122_RS08695 | -
Cytidylate Kinase (CMP) | ATP + CMP <-> ADP + CDP | cytosol | 2.7.4.14, 2.7.4.25 | SPAR122_RS10415 | -
adenylate kinase (CTP) | AMP + CTP <-> ADP + CDP | cytosol | - | 760863.3.221_17.peg | -
Nucleoside-Diphosphate Kinase (ATP:CDP) | ATP + CDP <-> ADP + CTP | cytosol | 2.7.4.6 | SPAR122_RS12230 | -
ribonucleoside-triphosphate reductase (CTP) | CTP + Reduced thioredoxin -> dCTP + H2O + Oxidized thioredoxin | cytosol | 1.17.4.2 | SPAR122_RS04250 | -
adenylate kinase (dCTP) | AMP + dCTP <-> ADP + dCDP | cytosol | - | 760863.3.221_17.peg | -
Cytidylate Kinase (dCMP) | ATP + dCMP <-> ADP + dCDP | cytosol | 2.7.4.13, 2.7.4.14, 2.7.4.25 | SPAR122_RS10415 | -
Nucleoside-Diphosphate Kinase (ATP:dCDP) | ATP + dCDP <-> ADP + dCTP | cytosol | 2.7.4.6 | SPAR122_RS12230 | -
Ribonucleoside-Diphosphate Reductase (CDP) | CDP + Reduced thioredoxin -> dCDP + H2O + Oxidized thioredoxin | cytosol | 1.17.4.1 | SPAR122_RS08570 and SPAR122_RS08575 and SPAR122_RS04115 | -
Deoxyguanylate Kinase (dGMP:ATP) | ATP + dGMP <-> ADP + dGDP | cytosol | 2.7.4.12, 2.7.4.13, 2.7.4.8 | SPAR122_RS11045 | -
adenylate kinase (dGTP) | AMP + dGTP <-> ADP + dGDP | cytosol | - | 760863.3.221_17.peg | -
Nucleoside-Diphosphate Kinase (ATP:dGDP) | ATP + dGDP <-> ADP + dGTP | cytosol | 2.7.4.6 | SPAR122_RS12230 | -
Deoxyuridine Kinase (ATP:Deoxyuridine) | ATP + Deoxyuridine -> ADP + dUMP + H+ | cytosol | 2.7.1.145, 2.7.1.21 | SPAR122_RS07910 | -
Thymidylate Synthase | dUMP + 5,10-Methylenetetrahydrofolate -> 7,8-Dihydrofolate + dTMP | cytosol | 2.1.1.45 | 760863.3.621_20.peg | -
DTMP Kinase | ATP + dTMP -> ADP + dTDP | cytosol | 2.7.4.12, 2.7.4.13, 2.7.4.9 | SPAR122_RS07490 | -
adenylate kinase (dTTP) | AMP + dTTP <-> ADP + dTDP | cytosol | - | 760863.3.221_17.peg | -
Nucleoside-Diphosphate Kinase (ATP:dTDP) | ATP + dTDP <-> ADP + dTTP | cytosol | 2.7.4.6 | SPAR122_RS12230 | -
Deoxyuridine Phosphorylase | Deoxyuridine + phosphate <-> 2-Deoxy-D-ribose 1-phosphate + uracil | cytosol | 2.4.2.1, 2.4.2.2, 2.4.2.3, 2.4.2.4 | SPAR122_RS06985 or SPAR122_RS07005 | -
Nucleoside-Diphosphate Kinase (ATP:GDP) | ATP + GDP <-> ADP + GTP | cytosol | 2.7.4.6 | SPAR122_RS12230 | -
Nucleoside-Diphosphate Kinase (ATP:UDP) | ATP + UDP <-> ADP + UTP | cytosol | 2.7.4.6 | 760863.3.1871_16.peg | -
CTP Synthase (NH3) | ATP + Ammonium + UTP -> ADP + CTP + 2 H+ + phosphate | cytosol | 6.3.4.2 | SPAR122_RS05500 | -
UTPcytidine 5-phosphotransferase | Cytidine + UTP -> CMP + H+ + UDP | cytosol | 2.7.1.48 | SPAR122_RS08695 | -
ribonucleoside-triphosphate reductase (UTP) | Reduced thioredoxin + UTP -> dUTP + H2O + Oxidized thioredoxin | cytosol | 1.17.4.2 | SPAR122_RS04250 | -
adenylate kinase (dUTP) | AMP + dUTP <-> ADP + dUDP | cytosol | - | 760863.3.221_17.peg | -
Nucleoside-Diphosphate Kinase (ATP:dUDP) | ATP + dUDP <-> ADP + dUTP | cytosol | 2.7.4.6 | SPAR122_RS12230 | -
Uridine triphosphate:AMP phosphotransferase | AMP + UTP <-> ADP + UDP | cytosol | 2.7.4.10 | 760863.3.221_17.peg | -
Purine-Nucleoside Phosphorylase (Adenosine) | Adenosine + phosphate <-> Adenine + alpha-D-Ribose 1-phosphate | cytosol | 2.4.2.1 | SPAR122_RS06985 or SPAR122_RS07005 | -
Purine-Nucleoside Phosphorylase (Xanthosine) | phosphate + xanthosine <-> alpha-D-Ribose 1-phosphate + Xanthine | cytosol | 2.4.2.-, 2.4.2.1 | SPAR122_RS06985 or SPAR122_RS07005 | -
Ribonucleoside-Diphosphate Reductase (ADP) | ADP + Reduced thioredoxin -> dADP + H2O + Oxidized thioredoxin | cytosol | 1.17.4.1 | SPAR122_RS04115 and SPAR122_RS08570 and SPAR122_RS08575 | -
adenylate kinase (dATP) | AMP + dATP <-> ADP + dADP | cytosol | - | 760863.3.221_17.peg | -
guanylate kinase (GMPdATP) | dATP + GMP <-> dADP + GDP | cytosol | 2.7.4.8 | SPAR122_RS11045 | -
Nucleoside-Diphosphate Kinase (ATP:dADP) | ATP + dADP <-> ADP + dATP | cytosol | 2.7.4.6 | SPAR122_RS12230 | -
ATP:AMP Phosphotransferase Ec:2.7.4.11 | ATP + dAMP(2-) <-> ADP + dADP | cytosol | 2.7.4.11 | SPAR122_RS04385 | -
Ribonucleoside-Diphosphate Reductase (GDP) | GDP + Reduced thioredoxin -> dGDP + H2O + Oxidized thioredoxin | cytosol | 1.17.4.1 | SPAR122_RS08570 and SPAR122_RS08575 and SPAR122_RS04115 | -
Ribonucleoside-Diphosphate Reductase (UDP) | Reduced thioredoxin + UDP -> dUDP + H2O + Oxidized thioredoxin | cytosol | 1.17.4.1 | SPAR122_RS04115 and SPAR122_RS08575 and SPAR122_RS08570 | -
ribonucleoside-triphosphate reductase (ATP) | ATP + Reduced thioredoxin -> dATP + H2O + Oxidized thioredoxin | cytosol | 1.17.4.2 | SPAR122_RS04250 | -
ribonucleoside-triphosphate reductase (GTP) | GTP + Reduced thioredoxin -> dGTP + H2O + Oxidized thioredoxin | cytosol | 1.17.4.2 | SPAR122_RS04250 | -
Thymidine Kinase (ATP:Thymidine) | ATP + Thymidine -> ADP + dTMP + H+ | cytosol | 2.7.1.145, 2.7.1.21 | SPAR122_RS07910 | -
UMP Kinase | ATP + UMP <-> ADP + UDP | cytosol | 2.7.4.14, 2.7.4.22, 2.7.4.4 | - | -
Adenylosuccinate Synthase | L-aspartate + GTP + IMP -> N6-(1,2-Dicarboxyethyl)-AMP + GDP + 2 H+ + phosphate | cytosol | 6.3.4.4 | 760863.3.7.peg | -
ITPcytidine 5-phosphotransferase | Cytidine + ITP(3-) -> CMP + H+ + IDP(3-) | cytosol | 2.7.4.14 | SPAR122_RS10415 | -
Nucleoside-Diphosphate Kinase (ATP:IDP) | ATP + IDP(3-) <-> ADP + ITP(3-) | cytosol | 2.7.4.6 | SPAR122_RS12230 | -
Guanylate Kinase (GMP:ATP) | ATP + GMP <-> ADP + GDP | cytosol | 2.7.4.8 | SPAR122_RS11045 | -
GMP Reductase | GMP + 2 H+ + NADPH -> IMP + NADP+ + Ammonium | cytosol | 1.7.1.7 | 760863.3.1177.peg | -
IMP Dehydrogenase | H2O + IMP + NAD+ -> H+ + NADH + Xanthosine 5-phosphate | cytosol | 1.1.1.205 | 760863.3.1351_21.peg | -
GMP Synthase | ATP + L-glutamine + H2O + Xanthosine 5-phosphate -> AMP + L-glutamate + GMP + 2 H+ + Diphosphate | cytosol | 6.3.5.2 | 760863.3.2147_17.peg | -

Genes: 760863.3.221_17.peg, SPAR122_RS04385, SPAR122_RS08270, SPAR122_RS07765, 760863.3.7.peg, SPAR122_RS05500, SPAR122_RS08695, SPAR122_RS10415, SPAR122_RS11045, SPAR122_RS07490, SPAR122_RS07910, SPAR122_RS06985, SPAR122_RS07005, 760863.3.1177.peg, 760863.3.2147_17.peg, 760863.3.1351_21.peg, SPAR122_RS12230, 760863.3.1871_16.peg, SPAR122_RS04115, SPAR122_RS08570, SPAR122_RS08575, SPAR122_RS04250, 760863.3.621_20.peg

Subsystem: Nucleotide interconversion